One subsystem of SRR9220076.asm1 (Gibbons-Lab/2021_microbiome_course_data), a genome-scale metabolic model of an organism or community that the file does not name: 9 reactions and 8 genes.
The model file names no subsystems; reactions are grouped by the subsystem or pathway that their identifiers have in BiGG, VMH, KEGG or MetaCyc, so a group may be only a fragment of its pathway.

1. DCTP deaminase, EC 3.5.4.13
   CTP + H2O + H+ → Ammonium + UTP  (cytosol)
   Genes: k141_123_60

2. Nucleoside-triphosphatase (UTP), EC 3.1.3.2, 3.6.1.15, 3.6.1.39, 3.6.1.5
   H2O + UTP → H+ + Phosphate + UDP  (cytosol)
   Genes: k141_147_17

3. RNTR4_2
   Reduced FMN + UTP → DUTP + FMN C17H19N4O9P + H2O  (cytosol)
   Genes: k141_167_33

4. Dihydropyrimidinase, EC 3.5.2.2
   5,6-dihydrouracil + H2O → N-Carbamoyl-beta-alanine + H+  (cytosol)
   Genes: k141_89_10

5. Pyrimidine-nucleoside phosphorylase (cytosine), EC 2.4.2.2
   Cytosine + Alpha-D-Ribose 1-phosphate ⇌ Cytidine + Phosphate  (cytosol)
   Genes: k141_271_39

6. ITP:cytidine 5'-phosphotransferase, EC 2.7.1.48
   Cytidine + ITP → CMP + H+ + IDP  (cytosol)
   Genes: k141_123_59

7. Pyruvate kinase(5), EC 2.7.1.40
   H+ + IDP + Phosphoenolpyruvate → ITP + Pyruvate  (cytosol)
   Genes: k141_143_5 or k141_152_60

8. Uridine kinase (ITP:Uridine), EC 2.7.1.48
   ITP + Uridine → H+ + IDP + UMP  (cytosol)
   Genes: k141_123_59

9. RNTR3_2
   CTP + Reduced FMN → DCTP + FMN C17H19N4O9P + H2O  (cytosol)
   Genes: k141_167_33

Genes: k141_123_60, k141_89_10, k141_123_59, k141_147_17, k141_143_5, k141_152_60, k141_271_39, k141_167_33

Subsystem: Pyrimidine metabolism